Pathway: Teichoic acid biosynthesis - Bacillus sp. HBCD-sjtu
KEGG pathway bahb00552
Organism: Bacillus sp. HBCD-sjtu (Prokaryotes > Bacteria > Bacilli > Bacillus)
Projected from a reference pathway through KEGG orthologs, so not all of it need apply to this organism.
Only part of this genome's gene assignments is listed here.
Class: Metabolism > Glycan biosynthesis and metabolism

Reactions
- D-Alanine + (DAG)1 (Glc)2 (GlcNAc)1 (Gro)2 (*)1 (P)2 => (Ala)1 (DAG)1 (Glc)2 (GlcNAc)1 (Gro)2 (*)1 (P)2. ATP + D-Alanine + G13185 <=> AMP + Diphosphate + G13186 (R12812, EC 6.1.1.13). Catalysed by D-alanine--poly(phosphoribitol) ligase subunit 1: dltA (CU648_21795).
- D-Alanine + (DAG)1 (Gal)2 (Glc)1 (Gro)2 (*)1 (P)2 => (Ala)1 (DAG)1 (Gal)2 (Glc)1 (Gro)2 (*)1 (P)2. ATP + D-Alanine + G13192 <=> AMP + Diphosphate + G13193 (R12904, EC 6.1.1.13). Catalysed by D-alanine--poly(phosphoribitol) ligase subunit 1: dltA.
- D-Alanine + alpha-Glycosylated WTA => (Ala)1 (Glc)1 (GlcNAc)1 (Gro)2 (ManNAc)1 (*)1 (P)2 (PP-Und)1. ATP + D-Alanine + alpha-Glycosylated WTA <=> AMP + Diphosphate + G13180 (R12863, EC 6.1.1.13). Catalysed by D-alanine--poly(phosphoribitol) ligase subunit 1: dltA.
- D-Alanine + beta-Glycosylated WTA => (Ala)1 (Glc)1 (GlcNAc)1 (Gro)1 (ManNAc)1 (Rib-ol)2 (*)1 (P)3 (PP-Und)1. ATP + D-Alanine + beta-Glycosylated WTA <=> AMP + Diphosphate + G13171 (R12867, EC 6.1.1.13). Catalysed by D-alanine--poly(phosphoribitol) ligase subunit 1: dltA.
- D-Alanine + alpha-O-GlcNAcylated WTA => (Ala)1 (GlcNAc)2 (Gro)2 (ManNAc)1 (Rib-ol)1 (*)1 (P)3 (PP-Und)1. ATP + D-Alanine + alpha-O-GlcNAcylated WTA <=> AMP + Diphosphate + G13175 (R12871, EC 6.1.1.13). Catalysed by D-alanine--poly(phosphoribitol) ligase subunit 1: dltA.
- D-Alanine + beta-O-GlcNAcylated WTA => (Ala)1 (GlcNAc)2 (Gro)2 (ManNAc)1 (Rib-ol)1 (*)1 (P)3 (PP-Und)1. ATP + D-Alanine + beta-O-GlcNAcylated WTA <=> AMP + Diphosphate + G13177 (R12873, EC 6.1.1.13). Catalysed by D-alanine--poly(phosphoribitol) ligase subunit 1: dltA.
- D-Alanine + (GlcNAc)2 (Gro)2 (ManNAc)1 (Rib-ol)1 (*)1 (P)3 (PP-Und)1 => (Ala)1 (GlcNAc)2 (Gro)2 (ManNAc)1 (Rib-ol)1 (*)1 (P)3 (PP-Und)1. ATP + D-Alanine + G13178 <=> AMP + Diphosphate + G13179 (R12875, EC 6.1.1.13). Catalysed by D-alanine--poly(phosphoribitol) ligase subunit 1: dltA.
